515621.3 (emmamglass/PATHGENN): Glycerophospholipid metabolism
Organism: Clostridium botulinum Ba4 str. 657
22 reactions and 29 genes.
The model file names no subsystems; reactions are grouped by the subsystem or pathway that their identifiers have in BiGG, VMH, KEGG or MetaCyc, so a group may be only a fragment of its pathway.
The model names genes by KEGG entries, such as dal:Dalk_2094. These are probably homologs, not this organism's own genes.

1. L-2-Lysophosphatidylethanolamine aldehydohydrolase (rxn02450_c), EC 3.1.1.5
   L-1-Lysophosphatidylethanolamine + H2O ⇌ Carboxylic acid + H+ + Glycerophosphoethanolamine  (cytosol)
   Genes: dal:Dalk_2094

2. 1-Acyl-sn-glycero-3-phosphoethanolamine aldehydohydrolase (rxn06375_c), EC 3.1.1.5
   L-2-Lysophosphatidylethanolamine + H2O ⇌ Carboxylic acid + H+ + Glycerophosphoethanolamine  (cytosol)
   Genes: dal:Dalk_2094

3. 2-Lysophosphatidylcholine Acylhydrolase (rxn15666_c), EC 3.1.1.5
   2-Lysolecithin + H2O ⇌ Carboxylic acid + H+ + Glycerophosphocholine  (cytosol)
   Genes: dal:Dalk_2094

4. Sn-Glycero-3-Phosphocholine Glycerophosphohydrolase (rxn33398_c), EC 3.1.4.2, 3.1.4.46
   Glycerophosphocholine + H2O → H+ + Glycerol-3-phosphate + Choline  (cytosol)
   Genes: cbi:CLJ_B3484 or bcf:bcf_13095 or cbi:CLJ_B1232 or cbi:CLJ_B3180

5. CDPdiacylglycerol:sn-glycerol-3-phosphate 3-phosphatidyltransferase (rxn06045_c), EC 2.7.8.5
   CDP-diacylglycerol + Glycerol-3-phosphate ⇌ Phosphatidylglycerophosphate + CMP + H+  (cytosol)
   Genes: cld:CLSPO_c23610 or cba:CLB_2269 or hru:Halru_2656 or cby:CLM_1176

6. Phosphatidylglycerophosphate phosphohydrolase (rxn06080_c), EC 3.1.3.27
   H2O + Phosphatidylglycerophosphate ⇌ Phosphate + Phosphatidylglycerol  (cytosol)
   Genes: pvo:PVOR_22114

7. Phosphatidylglycerol cholinephosphohydrolase (rxn06079_c), EC 3.1.4.3
   Phosphatidylglycerol + H2O ⇌ H+ + Glycerol-3-phosphate + 1,2-Diacyl-sn-glycerol  (cytosol)
   Genes: cbi:CLJ_B2864 or cbk:CLL_A2118

8. RXN-6841 (rxn28327_c), EC 1.1.5.3, 1.1.99.5
   FAD + Glycerol-3-phosphate ⇌ Glycerone-phosphate + FADH2  (cytosol)
   Genes: dtn:DTL3_0443 or cbi:CLJ_B2456 or hhw:NCTC503_00362 or cbi:CLJ_B1118

9. 1.1.1.8-RXN (rxn37873_c), EC 1.1.1.94
   NAD + Glycerol-3-phosphate ⇌ NADH + H+ + Glycerone-phosphate  (cytosol)
   Genes: cbi:CLJ_B2749

10. Glycerol-3-Phosphate Dehydrogenase (Nad(P)+)-(Nadp) (rxn31786_c), EC 1.1.1.94
   NADP + Glycerol-3-phosphate ⇌ NADPH + H+ + Glycerone-phosphate  (cytosol)
   Genes: cbi:CLJ_B2749

11. CTP:sn-glycerol-3-phosphate cytidylyltransferase (rxn00621_c), EC 2.7.7.39
   CTP + Glycerol-3-phosphate → PPi + CDPglycerol  (cytosol)

12. Phosphatidylethanolamine Ethanolaminephosphohydrolase (rxn06087_c), EC 3.1.4.3
   H2O + Phosphatidylethanolamine ⇌ Phosphoethanolamine + H+ + 1,2-Diacyl-sn-glycerol  (cytosol)
   Genes: cbi:CLJ_B2864 or cbk:CLL_A2118

13. cardiolipin synthase (rxn07267_c), EC 2.7.8.-
   2 Phosphatidylglycerol ⇌ Glycerol + Cardiolipin  (cytosol)
   Genes: cbi:CLJ_B2904

14. Phosphatidylcholine phosphatidohydrolase (rxn05963_c), EC 3.1.4.4
   Lecithin + H2O ⇌ Choline + H+ + 1,2-diacyl-sn-glycerol 3-phosphate  (cytosol)
   Genes: tee:Tel_01060 or nwa:Nwat_1713 or nwr:E3U44_14995

15. Phosphatidylethanolamine phosphatidohydrolase (rxn06086_c), EC 3.1.4.4
   Phosphatidylethanolamine + H2O ⇌ 1,2-diacyl-sn-glycerol 3-phosphate + H+ + Aminoethanol  (cytosol)
   Genes: tee:Tel_01060 or nwa:Nwat_1713 or nwr:E3U44_14995

16. CTP:phosphatidate cytidyltransferase (rxn06043_c), EC 2.7.7.41
   CTP + 1,2-diacyl-sn-glycerol 3-phosphate ⇌ PPi + CDP-diacylglycerol  (cytosol)
   Genes: cbi:CLJ_B2654

17. 2-Acyl-sn-glycero-3-phosphocholine acylhydrolase (rxn15365_c), EC 3.1.1.5
   3-Lysolecithin + H2O ⇌ Fatty acid + H+ + Glycerophosphocholine  (cytosol)
   Genes: dal:Dalk_2094

18. Glycerophosphodiester phosphodiesterase (Glycerophosphoethanolamine) (rxn29959_c), EC 3.1.4.2, 3.1.4.46
   Glycerophosphoethanolamine + H2O → Glycerol-3-phosphate + H+ + Aminoethanol  (cytosol)
   Genes: cbi:CLJ_B3484 or bcf:bcf_13095 or cbi:CLJ_B1232 or cbi:CLJ_B3180

19. Phsophatidyl-L-serine carboxy-lyase (rxn06090_c), EC 4.1.1.65
   ps_BS + H+ ⇌ CO2 + Phosphatidylethanolamine  (cytosol)
   Genes: cbi:CLJ_B0027 or lbj:LBJ_1632 or lst:LSS_02669 or lbl:LBL_1850 or lwl:FHG68_12300

20. S-Adenosyl-L-methionine:phosphatidylethanolamine N-methyltransferase (rxn06091_c), EC 2.1.1.17
   S-Adenosyl-L-methionine + Phosphatidylethanolamine ⇌ Phosphatidyl-N-methylethanolamine + S-Adenosyl-homocysteine + H+  (cytosol)
   Genes: dwd:DSCW_59410 or btc:CT43_CH4851

21. S-Adenosyl-L-Methionine:Phosphatidyl-N-Dimethylethanolamine N-Methyltransferase (rxn32753_c), EC 2.1.1.71
   Phosphatidyl-N-dimethylethanolamine + S-Adenosyl-L-methionine ⇌ S-Adenosyl-homocysteine + H+ + Lecithin  (cytosol)
   Genes: dwd:DSCW_59410 or btc:CT43_CH4851

22. Phosphatidyl-N-Methylethanolamine N-Methyltransferase (rxn33063_c), EC 2.1.1.71
   S-Adenosyl-L-methionine + Phosphatidyl-N-methylethanolamine ⇌ S-Adenosyl-homocysteine + H+ + Phosphatidyl-N-dimethylethanolamine  (cytosol)
   Genes: dwd:DSCW_59410 or btc:CT43_CH4851